ST32133_grampos_2022gapclosed (jeremymchacon/comets_protocols): Transport, extracellular
Organism: an organism or community that the file does not name
45 reactions and 43 genes.
The model file names no subsystems; reactions are grouped by the subsystem or pathway that their identifiers have in BiGG, VMH, KEGG or MetaCyc, so a group may be only a fragment of its pathway.

1. 4 aminobutyrate reversible transport in via proton symport (ABUTt2r)
   4-Aminobutanoate [extracellular space] + H+ [extracellular space] ⇌ 4-Aminobutanoate [cytosol] + H+ [cytosol]
   Genes: G_ST2676249192 or ST2676250549

2. Acetaldehyde reversible transport (ACALDt)
   Acetaldehyde [extracellular space] ⇌ Acetaldehyde [cytosol]
   Genes: none (spontaneous)

3. N-acetylneuraminate proton symport (ACNAMt2)
   N-Acetylneuraminate [extracellular space] + H+ [extracellular space] → N-Acetylneuraminate [cytosol] + H+ [cytosol]
   Genes: ST2676248931

4. Adenine transport in via proton symport (ADEt2)
   Adenine [extracellular space] + H+ [extracellular space] → Adenine [cytosol] + H+ [cytosol]
   Genes: ST2676251329

5. L alanine reversible transport via proton symport (ALAt2r)
   L-Alanine [cytosol] + H+ [cytosol] → L-Alanine [extracellular space] + H+ [extracellular space]
   Genes: ST2676250945

6. L arganine reversible transport via proton symport (ARGt2r)
   L-Arginine [extracellular space] + H+ [extracellular space] → L-Arginine [cytosol] + H+ [cytosol]
   Genes: ST2676254427

7. ARGtiDF (ARGt5r)
   L-Arginine [extracellular space] ⇌ L-Arginine [cytosol]
   Genes: ST2676255886

8. Aspartate transport via proton symport (2 H) (ASPt2_2)
   L-Aspartate [extracellular space] + 2 H+ [extracellular space] → L-Aspartate [cytosol] + 2 H+ [cytosol]
   Genes: ST2676247272

9. Benzoate transport (diffusion) (BZt)
   Benzoate [extracellular space] ⇌ Benzoate [cytosol]
   Genes: none (spontaneous)

10. CO2 transporter via diffusion (CO2t)
   CO2 [extracellular space] ⇌ CO2 [cytosol]
   Genes: none (spontaneous)

11. Carnitine/butyrobetaine antiporter (CRNt7)
   Gamma-butyrobetaine [cytosol] + L-Carnitine [extracellular space] → L-Carnitine [cytosol] + Gamma-butyrobetaine [extracellular space]

12. Deoxyadenosine transport in via proton symport (DADNt2)
   Deoxyadenosine [extracellular space] + H+ [extracellular space] → Deoxyadenosine [cytosol] + H+ [cytosol]
   Genes: ST2676248392

13. Deoxyribose transport via ABC system (DRIBabc)
   ATP [cytosol] + H2O [cytosol] + Deoxyribose [extracellular space] → ADP [cytosol] + H+ [cytosol] + Phosphate [cytosol] + Deoxyribose [cytosol]
   Genes: G_ST2676248120 and ST2676248298 and ST2676250708 and ST2676250710

14. Fumarate transport via proton symport (2 H) (FUMt2_2)
   Fumarate [extracellular space] + 2 H+ [extracellular space] → Fumarate [cytosol] + 2 H+ [cytosol]
   Genes: ST2676247272

15. D-glucose transport in via proton symport (GLCt2)
   D-Glucose [extracellular space] + H+ [extracellular space] → D-Glucose [cytosol] + H+ [cytosol]
   Genes: ST2676253860

16. Glyceraldehyde facilitated diffusion (GLYALDt)
   D-Glyceraldehyde [extracellular space] ⇌ D-Glyceraldehyde [cytosol]
   Genes: G_ST2676249233 or ST2676255182

17. Glycerol transport via channel (GLYCt)
   Glycerol [cytosol] ⇌ Glycerol [extracellular space]
   Genes: G_ST2676248920 or ST2676249233 or ST2676255182

18. Glycine reversible transport via proton symport (GLYt2r)
   Glycine [extracellular space] + H+ [extracellular space] ⇌ Glycine [cytosol] + H+ [cytosol]
   Genes: ST2676250945

19. Guanosine transport in via proton symport (GSNt2)
   Guanosine [extracellular space] + H+ [extracellular space] → Guanosine [cytosol] + H+ [cytosol]
   Genes: ST2676248392

20. Guanine reversible transport via proton symport (GUAt2r)
   Guanine [extracellular space] + H+ [extracellular space] → Guanine [cytosol] + H+ [cytosol]
   Genes: G_ST2676249569 or ST2676251329 or ST2676254716

21. H2O transport via diffusion (H2Ot)
   H2O [extracellular space] ⇌ H2O [cytosol]
   Genes: G_ST2676252308 (can also be spontaneous)

22. H2St
   Hydrogen sulfide [extracellular space] ⇌ Hydrogen sulfide [cytosol]
   Genes: none (spontaneous)

23. Hypoxanthine reversible transport via proton symport (HXANt2r)
   H+ [extracellular space] + Hypoxanthine [extracellular space] → H+ [cytosol] + Hypoxanthine [cytosol]
   Genes: G_ST2676249569 or ST2676254716

24. Potassium reversible transport  via proton symport (Kt2r)
   H+ [extracellular space] + Potassium [extracellular space] → H+ [cytosol] + Potassium [cytosol]
   Genes: ST2676247912

25. L lactate reversible transport via proton symport (L_LACt2r)
   H+ [extracellular space] + L-Lactate [extracellular space] ⇌ H+ [cytosol] + L-Lactate [cytosol]
   Genes: ST2676247634

26. LYStiDF (LYSt5r)
   L-Lysine [extracellular space] ⇌ L-Lysine [cytosol]
   Genes: ST2676255886

27. Malate transport via proton symport (2 H) (MALt2_2)
   2 H+ [extracellular space] + L-Malate [extracellular space] → 2 H+ [cytosol] + L-Malate [cytosol]
   Genes: ST2676247272

28. Maltopentaose transport via ABC system (MALTPTabc)
   ATP [cytosol] + H2O [cytosol] + Maltopentaose [extracellular space] → ADP [cytosol] + H+ [cytosol] + Maltopentaose [cytosol] + Phosphate [cytosol]
   Genes: ST2676250885

29. Maltotetraose transport via ABC system (MALTTTRabc), EC 3.6.3
   ATP [cytosol] + H2O [cytosol] + Maltotetraose [extracellular space] → ADP [cytosol] + H+ [cytosol] + Maltotetraose [cytosol] + Phosphate [cytosol]
   Genes: G_ST2676250885 or (G_ST2676250020 and ST2676250021)

30. Sodium proton antiporter  HNA is 11 (NAt3_1)
   Sodium [cytosol] + H+ [extracellular space] → H+ [cytosol] + Sodium [extracellular space]
   Genes: G_ST2676247782 or ST2676247866 or ST2676247867 or ST2676250698 or ST2676253543

31. Ammonia reversible transport (NH4t)
   Ammonium [extracellular space] ⇌ Ammonium [cytosol]
   Genes: G_ST2676248149 or ST2676253718 (can also be spontaneous)

32. NMN permease (NMNP)
   NMN [extracellular space] → NMN [cytosol]
   Genes: ST2676248969

33. NO transport (diffusion) (NOt)
   Nitric oxide [extracellular space] ⇌ Nitric oxide [cytosol]

34. O2 transport  diffusion (O2t)
   O2 [extracellular space] ⇌ O2 [cytosol]
   Genes: none (spontaneous)

35. Ornithine transport via diffusion (ORNt)
   Ornithine [extracellular space] ⇌ Ornithine [cytosol]
   Genes: ST2676255886

36. Phosphate reversible transport via symport (PIt2r)
   H+ [extracellular space] + Phosphate [extracellular space] ⇌ H+ [cytosol] + Phosphate [cytosol]
   Genes: ST2676252366

37. Pantothenate reversible transport via proton symport (PNTOt2)
   H+ [extracellular space] + (R)-Pantothenate [extracellular space] ⇌ H+ [cytosol] + (R)-Pantothenate [cytosol]
   Genes: ST2676249498

38. L proline reversible transport via proton symport (PROt2r)
   H+ [extracellular space] + L-Proline [extracellular space] ⇌ H+ [cytosol] + L-Proline [cytosol]
   Genes: G_ST2676250741 or ST2676250945 or ST2676253523 or ST2676254298

39. Spermidine transport out via proton antiport (SPMDt3)
   Spermidine [cytosol] + H+ [extracellular space] → H+ [cytosol] + Spermidine [extracellular space]
   Genes: ST2676253259

40. Succinate transport via proton symport (2 H) (SUCCt2_2)
   2 H+ [extracellular space] + Succinate [extracellular space] → 2 H+ [cytosol] + Succinate [cytosol]
   Genes: ST2676247272

41. Succinate transport via proton symport (SUCCt2r)
   H+ [extracellular space] + Succinate [extracellular space] ⇌ H+ [cytosol] + Succinate [cytosol]
   Genes: G_ST2676255406 or ST2676256717

42. Urea transport via facilitate diffusion (UREAt)
   Urea [extracellular space] ⇌ Urea [cytosol]
   Genes: G_ST2676249233 or ST2676255182

43. Xanthosine transport in via proton symport (XTSNt2)
   H+ [extracellular space] + Xanthosine [extracellular space] ⇌ H+ [cytosol] + Xanthosine [cytosol]
   Genes: ST2676248392

44. N-acetyl-D-mannosamine transport via PTS (ACMANApts)
   Phosphoenolpyruvate [cytosol] + N-Acetyl-D-mannosamine [extracellular space] → N-Acetyl-D-mannosamine 6-phosphate [cytosol] + Pyruvate [cytosol]

45. Pyruvate transport in via proton symport (PYRt2)
   H+ [cytosol] + Pyruvate [cytosol] → H+ [extracellular space] + Pyruvate [extracellular space]
   Genes: ST2676247634

Genes: G_ST2676249192, ST2676250549, ST2676248931, ST2676251329, ST2676250945, ST2676254427, ST2676255886, ST2676247272, ST2676248392, G_ST2676248120, ST2676248298, ST2676250708, ST2676250710, ST2676253860, G_ST2676249233, ST2676255182, G_ST2676248920, ST2676249233, G_ST2676249569, ST2676254716, G_ST2676252308, ST2676247912, ST2676247634, ST2676250885, G_ST2676250885, G_ST2676250020, ST2676250021, G_ST2676247782, ST2676247866, ST2676247867, ST2676250698, ST2676253543, G_ST2676248149, ST2676253718, ST2676248969, ST2676252366, ST2676249498, G_ST2676250741, ST2676253523, ST2676254298, ST2676253259, G_ST2676255406, ST2676256717